AGORA2 Escherichia coli EC1734: Histidine metabolism
Organism: Escherichia coli EC1734
17 reactions and 21 genes.

1. ATP phosphoribosyltransferase (ATPPRT), EC 2.4.2.17
   ATP + 5-Phospho-alpha-D-ribose 1-diphosphate -> Diphosphate + 1-(5-Phosphoribosyl)-ATP  (cytosol)
   Genes: 1005536.3.2850_1.peg

2. phosphoribosyl-ATP pyrophosphatase (PRATPP), EC 3.6.1.31
   H2O + 1-(5-Phosphoribosyl)-ATP -> H+ + Diphosphate + 1-(5-Phosphoribosyl)-AMP  (cytosol)
   Genes: 1005536.3.2857_5_4.peg

3. phosphoribosyl-AMP cyclohydrolase (PRAMPC), EC 3.5.4.19
   H2O + 1-(5-Phosphoribosyl)-AMP -> 1-(5-Phosphoribosyl)-5-[(5-phosphoribosylamino)methylideneamino]imidazole-4-carboxamide  (cytosol)
   Genes: 1005536.3.2857_5_4.peg

4. 1-(5-phosphoribosyl)-5-[(5-phosphoribosylamino)methylideneamino)imidazole-4-carboxamide isomerase (PRMICI), EC 5.3.1.16
   1-(5-Phosphoribosyl)-5-[(5-phosphoribosylamino)methylideneamino]imidazole-4-carboxamide <-> 5-[(5-phospho-1-deoxyribulos-1-ylamino)methylideneamino]-1-(5-phosphoribosyl)imidazole-4-carboxamide  (cytosol)
   Genes: 1005536.3.2855_6.peg

5. Imidazole-glycerol-3-phosphate synthase (IG3PS), EC 2.4.2.-
   L-glutamine + 5-[(5-phospho-1-deoxyribulos-1-ylamino)methylideneamino]-1-(5-phosphoribosyl)imidazole-4-carboxamide -> 5-Amino-1-(5-Phospho-D-ribosyl)imidazole-4-carboxamide + D-erythro-1-(Imidazol-4-yl)glycerol 3-phosphate + L-glutamate + H+  (cytosol)
   Genes: 1005536.3.2854_7.peg

6. imidazoleglycerol-phosphate dehydratase (IGPDH), EC 4.2.1.19
   D-erythro-1-(Imidazol-4-yl)glycerol 3-phosphate -> H2O + 3-(Imidazol-4-yl)-2-oxopropyl phosphate  (cytosol)
   Genes: 1005536.3.2853_11_8.peg

7. Histidinol-phosphate aminotransferase (EC 2.6.1.9) (HSTPTr)
   2-Oxoglutarate + L-Histidinol phosphate <-> L-glutamate + 3-(Imidazol-4-yl)-2-oxopropyl phosphate  (cytosol)
   Genes: 1005536.3.2852_9.peg

8. formimidoylglutamase (FGLU), EC 3.5.3.8
   N-Formimidoyl-L-glutamate + H2O + H+ -> Formamide + L-glutamate  (cytosol)
   Genes: ECEC1734_RS01400

9. histidinol-phosphatase (HISTP), EC 3.1.3.15
   H2O + L-Histidinol phosphate -> L-Histidinol + phosphate  (cytosol)
   Genes: 1005536.3.2853_11_8.peg

10. histidinol dehydrogenase (HISTD), EC 1.1.1.23
   H2O + L-Histidinol + 2 NAD+ -> 3 H+ + L-histidine + 2 NADH  (cytosol)
   Genes: 1005536.3.2851_15.peg

11. Histidase (HISD), EC 4.3.1.3
   L-histidine -> Ammonium + Urocanate  (cytosol)
   Genes: ECEC1734_RS28710 or WP_001301840.1

12. Histidine Decarboxylase (HISDC), EC 4.1.1.22, 4.1.1.28
   H+ + L-histidine -> CO2 + Histamine  (cytosol)
   Genes: ECEC1734_RS01650 or WP_001005582.1

13. L-histidinol:NAD+ oxidoreductase (HISTDOX)
   L-Histidinol + NAD+ <-> H+ + L-Histidinal + NADH  (cytosol)
   Genes: (ECEC1734_RS12335 or WP_001302028.1) or (WP_001302028.1 or ECEC1734_RS12335)

14. L-histidinal:NAD+ oxidoreductase (HISTLOX)
   H2O + L-Histidinal + NAD+ -> 2 H+ + L-histidine + NADH  (cytosol)
   Genes: (ECEC1734_RS12335 or WP_001302028.1) or (WP_001302028.1 or ECEC1734_RS12335)

15. Imidazole Acetaldeyde Dehydrogenase (IMACTD), EC 1.2.1.3
   H2O + imidazole-4-acetaldehyde + NAD+ -> 2 H+ + imidazol-4-ylacetate + NADH  (cytosol)
   Genes: WP_000153502.1 or WP_001301920.1 or WP_000048659.1 or WP_001075665.1 or WP_000115947.1

16. iad[c] amidohydrolase (INHINDH), EC 3.5.1.4
   H2O + Indole-3-acetamide -> indole-3-acetate + Ammonium  (cytosol)
   Genes: ECEC1734_RS23480

17. N-Formyl-L-aspartate amidohydrolase (NFASPAH)
   H2O + N-Formyl-L-aspartate <-> L-aspartate + Formate  (cytosol)
   Genes: ECEC1734_RS14295

Genes: 1005536.3.2850_1.peg, ECEC1734_RS01400, ECEC1734_RS28710, WP_001301840.1, ECEC1734_RS01650, WP_001005582.1, 1005536.3.2851_15.peg, ECEC1734_RS12335, WP_001302028.1, 1005536.3.2853_11_8.peg, 1005536.3.2852_9.peg, 1005536.3.2854_7.peg, WP_000153502.1, WP_001301920.1, WP_000048659.1, WP_001075665.1, WP_000115947.1, ECEC1734_RS23480, ECEC1734_RS14295, 1005536.3.2857_5_4.peg, 1005536.3.2855_6.peg